Cysteine and methionine metabolism in an organism or community that the file does not name
Subsystem of bin46.fa_assembly.RAST.mdl (vicru93/Community-scale-metabolic-modelling-in-AD), a genome-scale metabolic model of an organism or community that the file does not name. It holds 10 reactions and 23 genes.
The model file names no subsystems; reactions are grouped by the subsystem or pathway that their identifiers have in BiGG, VMH, KEGG or MetaCyc, so a group may be only a fragment of its pathway.

reaction | equation | compartment | EC | gene rule | PMID
rxn00423_c0: acetyl-CoA:L-serine O-acetyltransferase | Acetyl-CoA + L-Serine → CoA + O-Acetyl-L-serine | cytosol | 2.3.1.30 | bin46.fa_assembly.RAST.CDS.214_mRNA and bin46.fa_assembly.RAST.CDS.637 and bin46.fa_assembly.RAST.CDS.637_mRNA and bin46.fa_assembly.RAST.CDS.214 | -
rxn00649_c0: O3-acetyl-L-serine:hydrogen-sulfide 2-amino-2-carboxyethyltransferase | H2S + O-Acetyl-L-serine → Acetate + L-Cysteine | cytosol | 2.5.1.47, 2.5.1.65 | bin46.fa_assembly.RAST.CDS.1256_mRNA and bin46.fa_assembly.RAST.CDS.215_mRNA and bin46.fa_assembly.RAST.CDS.1256 and bin46.fa_assembly.RAST.CDS.215 | -
rxn00647_c0: L-Cysteine:2-oxoglutarate aminotransferase | 2-Oxoglutarate + L-Cysteine ⇌ L-Glutamate + Mercaptopyruvate | cytosol | 2.6.1.1, 2.6.1.3 | bin46.fa_assembly.RAST.CDS.442_mRNA and bin46.fa_assembly.RAST.CDS.442 | -
rxn01757_c0: L-Cysteate:2-oxoglutarate aminotransferase | 2-Oxoglutarate + L-Cysteate ⇌ L-Glutamate + 3-Sulfopyruvate | cytosol | 2.6.1.1 | bin46.fa_assembly.RAST.CDS.442_mRNA and bin46.fa_assembly.RAST.CDS.442 | -
rxn01022_c0: S-methyl-5'-thioadenosine:phosphate S-methyl-5-thio-alpha-D-ribosyl-transferase | Phosphate + 5-Methylthioadenosine ⇌ Adenine + methylthioribose-1-phosphate | cytosol | 2.4.2.28 | bin46.fa_assembly.RAST.CDS.766 and bin46.fa_assembly.RAST.CDS.766_mRNA | -
rxn00141_c0: S-Adenosyl-L-homocysteine hydrolase | H2O + S-Adenosyl-homocysteine → Homocysteine + Adenosine | cytosol | 3.3.1.1 | bin46.fa_assembly.RAST.CDS.1709 and bin46.fa_assembly.RAST.CDS.1709_mRNA | -
rxn00693_c0: 5-Methyltetrahydrofolate:L-homocysteine S-methyltransferase | Homocysteine + 5-Methyltetrahydrofolate ⇌ L-Methionine + Tetrahydrofolate | cytosol | 2.1.1.13 | bin46.fa_assembly.RAST.CDS.168 and bin46.fa_assembly.RAST.CDS.168_mRNA | -
rxn00126_c0: ATP:L-methionine S-adenosyltransferase | H2O + ATP + L-Methionine → Phosphate + PPi + S-Adenosyl-L-methionine + H+ | cytosol | 2.5.1.6 | bin46.fa_assembly.RAST.CDS.1652_mRNA and bin46.fa_assembly.RAST.CDS.1652 | -
rxn06077_c0: L-methionine:oxidized-thioredoxin S-oxidoreductase | H2O + L-Methionine + trdox ⇌ L-Methionine S-oxide + trdrd | cytosol | 1.8.4.14, 1.8.4.13 | bin46.fa_assembly.RAST.CDS.422 or (bin46.fa_assembly.RAST.CDS.108_mRNA and bin46.fa_assembly.RAST.CDS.2136 and bin46.fa_assembly.RAST.CDS.2136_mRNA and bin46.fa_assembly.RAST.CDS.108) | -
rxn01021_c0: Methylthioadenosine methylthioribohydrolase | H2O + 5-Methylthioadenosine → 5-Methylthio-D-ribose + Adenine | cytosol | 3.2.2.16, 3.2.2.9 | - | -